Path2Models BMID000000140788: Synthesis and degradation of ketone bodies
Organism: Kytococcus sedentarius (strain ATCC 14392 / DSM 20547 / CCM 314 / 541)
4 reactions and 9 genes.
The model assigns no subsystems; reactions are grouped by the KEGG pathway of their KEGG reaction, so a group may be only a fragment of its pathway. Arrows are two-way because the pipeline did not curate directions.

reaction | equation | compartment | EC | gene rule | PMID
MNXR943_i: (R)-3-Hydroxybutanoate:NAD+ oxidoreductase | (R)-3-hydroxybutanoate + NAD(+) ⇌ H(+) + NADH(2-) + acetoacetate | intracellular | 1.1.1.30 | Ksed_10310 or MetaCyc_GI4L_1027_MONOMER | -
MNXR2984_i: (S)-3-hydroxy-3-methylglutaryl-CoA acetoacetate-lyase (acetyl-CoA-forming) | acetoacetate + acetyl-CoA(4-) ⇌ (3S)-3-hydroxy-3-methylglutaryl-CoA(5-) | intracellular | 4.1.3.4 | Ksed_21580 or MetaCyc_GI4L_2148_MONOMER | -
MNXR3946_i: succinyl-CoA:acetoacetate CoA-transferase | acetoacetate + succinyl-CoA(5-) ⇌ acetoacetyl-CoA(4-) + succinate(2-) | intracellular | 2.8.3.5 | Ksed_08490 or Ksed_08500 | -
MNXR341_i: Acetyl-CoA:acetyl-CoA C-acetyltransferase | CoA + acetoacetyl-CoA(4-) ⇌ 2 acetyl-CoA(4-) | intracellular | 2.3.1.16, 2.3.1.9 | Ksed_07120 or Ksed_09440 or Ksed_21250 | -